# Butanoate metabolism - Halorubrum sp. BOL3-1
KEGG pathway halb00650
Organism: Halorubrum sp. BOL3-1 (Prokaryotes > Archaea > Methanobacteriota > Halorubrum)
Projected from a reference pathway through KEGG orthologs, so not all of it need apply to this organism.
Class: Metabolism > Carbohydrate metabolism

GABA (gamma-Aminobutyrate) shunt (module M00027, partly present)
1. L-Glutamate => 4-Aminobutanoate. Reaction R00261. No gene is listed for this step.
2. 4-Aminobutanoate <=> Succinate semialdehyde. 4-Aminobutanoate + 2-Oxoglutarate <=> Succinate semialdehyde + L-Glutamate (R01648, EC 2.6.1.19). Catalysed by 4-aminobutyrate aminotransferase: EKH57_14065.
3. Succinate semialdehyde => Succinate. Succinate semialdehyde + NAD+ + H2O <=> Succinate + NADH + H+ (R00713, EC 1.2.1.16). Catalysed by succinate-semialdehyde dehydrogenase / glutarate-semialdehyde dehydrogenase: EKH57_02270. Alternatively: Succinate semialdehyde + NADP+ + H2O <=> Succinate + NADPH + H+ (R00714, EC 1.2.1.16, 1.2.1.79). Catalysed by succinate-semialdehyde dehydrogenase / glutarate-semialdehyde dehydrogenase: EKH57_02270.

Further reactions
* Acetyl-CoA <=> Acetoacetyl-CoA. 2 Acetyl-CoA <=> CoA + Acetoacetyl-CoA (R00238, EC 2.3.1.9). Catalysed by acetyl-CoA C-acetyltransferase: EKH57_08210, EKH57_04535.
* Acetoacetyl-CoA + Acetyl-CoA => (S)-3-Hydroxy-3-methylglutaryl-CoA. (S)-3-Hydroxy-3-methylglutaryl-CoA + CoA <=> Acetyl-CoA + H2O + Acetoacetyl-CoA (R01978, EC 2.3.3.10). Catalysed by hydroxymethylglutaryl-CoA synthase: EKH57_13450.
* Propan-2-ol <=> Acetone. Propan-2-ol + NAD+ <=> Acetone + NADH + H+ (R10703, EC 1.1.1.-). Catalysed by NAD+-dependent secondary alcohol dehydrogenase Adh1: EKH57_07280.
* Succinate <=> Fumarate. Quinone + Succinate <=> Hydroquinone + Fumarate (R02164, EC 1.3.5.1). Catalysed by succinate dehydrogenase flavoprotein subunit: EKH57_10920; succinate dehydrogenase iron-sulfur subunit: EKH57_14225; succinate dehydrogenase cytochrome b subunit: sdhC (EKH57_14215); succinate dehydrogenase membrane anchor subunit: EKH57_14220.
* Pyruvate => (S)-2-Acetolactate. (S)-2-Acetolactate + CO2 <=> 2 Pyruvate (R00226, EC 2.2.1.6). Catalysed by acetolactate synthase I/II/III large subunit: EKH57_02315, ilvB (EKH57_06400); acetolactate synthase I/III small subunit: ilvN (EKH57_06395).
* Pyruvate => Acetyl-CoA. 2 Reduced ferredoxin + Acetyl-CoA + CO2 + 2 H+ <=> 2 Oxidized ferredoxin + Pyruvate + CoA (R01196, EC 1.2.7.1, 1.2.7.11). Catalysed by pyruvate ferredoxin oxidoreductase alpha subunit: EKH57_07485; pyruvate ferredoxin oxidoreductase beta subunit: EKH57_07490; 2-oxoglutarate/2-oxoacid ferredoxin oxidoreductase subunit alpha: EKH57_07675; 2-oxoglutarate/2-oxoacid ferredoxin oxidoreductase subunit beta: EKH57_07680.
* Crotonoyl-CoA <=> (S)-3-Hydroxybutanoyl-CoA. (S)-3-Hydroxybutanoyl-CoA <=> Crotonoyl-CoA + H2O (R03026, EC 4.2.1.150). Catalysed by short-chain-enoyl-CoA hydratase: EKH57_04870.
* (S)-3-Hydroxybutanoyl-CoA <=> Acetoacetyl-CoA. (S)-3-Hydroxybutanoyl-CoA + NADP+ <=> Acetoacetyl-CoA + NADPH + H+ (R01976, EC 1.1.1.157). Catalysed by 3-hydroxybutyryl-CoA dehydrogenase: EKH57_12875.
* (R)-3-Hydroxybutanoyl-CoA <=> Crotonoyl-CoA. (R)-3-Hydroxybutanoyl-CoA <=> Crotonoyl-CoA + H2O (R03027, EC 4.2.1.55). Catalysed by 3-hydroxybutyryl-CoA dehydratase: EKH57_01955.
* Succinyl-CoA <=> Succinate. Succinyl-CoA + Acetate <=> Acetyl-CoA + Succinate (R10343, EC 2.8.3.18). Catalysed by succinyl-CoA:acetate CoA-transferase: EKH57_01860.
